Sulfur metabolism - Pseudomonas oryzihabitans USDA-ARS-USMARC-56511
KEGG pathway por00920
Organism: Pseudomonas oryzihabitans USDA-ARS-USMARC-56511 (Prokaryotes > Bacteria > other Gammaproteobacteria > Pseudomonas)
Genes are placed on KEGG's reference pathway by orthology. The organism may not use every step.
Class: Metabolism > Energy metabolism

## Assimilatory sulfate reduction, sulfate => H2S (module M00176, complete in this genome)
(1) Sulfate <=> Adenylyl sulfate. ATP + Sulfate <=> Diphosphate + Adenylyl sulfate (R00529, EC 2.7.7.4). Catalysed by bifunctional enzyme CysN/CysC: APT59_06090; sulfate adenylyltransferase subunit 2: APT59_06085.
(2) Adenylyl sulfate => 3'-Phosphoadenylyl sulfate. ATP + Adenylyl sulfate <=> ADP + 3'-Phosphoadenylyl sulfate (R00509, EC 2.7.1.25). Catalysed by bifunctional enzyme CysN/CysC: APT59_06090.
(3) 3'-Phosphoadenylyl sulfate => Sulfite. Thioredoxin + 3'-Phosphoadenylyl sulfate <=> Thioredoxin disulfide + Sulfite + Adenosine 3',5'-bisphosphate (R02021, EC 1.8.4.8). Catalysed by phosphoadenosine phosphosulfate reductase: APT59_15560.
(4) Sulfite <=> Hydrogen sulfide. Hydrogen sulfide + 3 NADP+ + 3 H2O <=> Sulfite + 3 NADPH + 3 H+ (R00858, EC 1.8.1.2). Catalysed by sulfite reductase (NADPH) flavoprotein alpha-component: APT59_05425, APT59_05775; sulfite reductase (NADPH) hemoprotein beta-component: APT59_11320.

## Cysteine biosynthesis, serine => cysteine (module M00021, complete in this genome)
(1) L-Serine => O-Acetyl-L-serine. L-Serine + Acetyl-CoA <=> O-Acetyl-L-serine + CoA (R00586, EC 2.3.1.30). Catalysed by serine O-acetyltransferase: APT59_10230, APT59_13740.
(2) O-Acetyl-L-serine + Hydrogen sulfide => L-Cysteine. O-Acetyl-L-serine + Hydrogen sulfide <=> L-Cysteine + Acetate (R00897, EC 2.5.1.47). Catalysed by cysteine synthase: APT59_09115.

## Further reactions
  3-(Methylthio)propanoyl-CoA => 3-(Methylthio)acryloyl-CoA. 3-(Methylthio)propanoyl-CoA + Acceptor <=> 3-(Methylthio)acryloyl-CoA + Reduced acceptor (R11130, EC 1.3.99.41). Catalysed by 3-(methylsulfanyl)propanoyl-CoA dehydrogenase: APT59_01800, APT59_01805.
  3'-Phosphoadenylyl sulfate => Adenylyl sulfate. 3'-Phosphoadenylyl sulfate + H2O <=> Adenylyl sulfate + Orthophosphate (R00508, EC 3.1.3.7). Catalysed by 3'(2'), 5'-bisphosphate nucleotidase: APT59_20560.
  O-Succinyl-L-homoserine + Hydrogen sulfide => Succinate + L-Homocysteine. O-Succinyl-L-homoserine + Hydrogen sulfide <=> L-Homocysteine + Succinate (R01288, EC 2.5.1.-). Catalysed by O-succinylhomoserine sulfhydrylase: APT59_12670.
  Thiosulfate => Sulfite. Thiosulfate + Cyanide ion <=> Sulfite + Thiocyanate (R01931, EC 2.8.1.1). Catalysed by thiosulfate/3-mercaptopyruvate sulfurtransferase: sseA (APT59_10225), APT59_19685; thiosulfate sulfurtransferase: APT59_01910.
  L-Homoserine => O-Succinyl-L-homoserine. Succinyl-CoA + L-Homoserine <=> CoA + O-Succinyl-L-homoserine (R01777, EC 2.3.1.46). Catalysed by homoserine O-acetyltransferase/O-succinyltransferase: metX (APT59_03310).
  Alkanesulfonate => Sulfite. Alkanesulfonate + Reduced FMN + Oxygen <=> Aldehyde + FMN + Sulfite + H2O (R07210, EC 1.14.14.5). Catalysed by FMN reductase: APT59_16855; alkanesulfonate monooxygenase: APT59_09490, APT59_16845.
  Dimethyl sulfone => Methanesulfonic acid. Dimethyl sulfone + 2 Reduced FMN + 2 Oxygen <=> Methanesulfonic acid + Formaldehyde + 2 FMN + 2 H2O (R10203, EC 1.14.14.35). Catalysed by dimethylsulfone monooxygenase: APT59_09360.
  Methanesulfonic acid => Sulfite. Methanesulfonic acid + Reduced FMN + Oxygen <=> FMN + Sulfite + H2O + Formaldehyde (R10206, EC 1.14.14.34, 1.14.14.5). Catalysed by FMN reductase: APT59_16855; alkanesulfonate monooxygenase: APT59_09490, APT59_16845.

## Other genes on the map
  APT59_09195: thiosulfate transporter subunit [K02048]
  APT59_18115: ABC transporter permease [K23163]
  APT59_18120: sulfate ABC transporter permease [K02046]
  APT59_18125: sulfate ABC transporter permease [K02047]
  APT59_18130: sulfate ABC transporter ATP-binding protein [K02045; EC 7.3.2.3]
  APT59_01220: sulfonate ABC transporter substrate-binding protein [K15553]
  APT59_09285: nitrate ABC transporter substrate-binding protein [K15553]
  APT59_09290: sulfonate ABC transporter substrate-binding protein [K15553]
  APT59_09295: nitrate ABC transporter substrate-binding protein [K15553]
  APT59_09380: ABC transporter substrate-binding protein [K15553]
  APT59_09470: sulfonate ABC transporter substrate-binding protein [K15553]
  APT59_09495: alkanesulfonate transporter [K15553]
  APT59_12300: hypothetical protein [K15553]
  APT59_16850: ABC transporter substrate-binding protein [K15553]
  APT59_09485: ABC transporter permease [K15554]
  APT59_12305: ABC transporter permease [K15554]
  ssuC (APT59_16840): alkanesulfonate transporter permease subunit [K15554]
  APT59_09480: sulfonate ABC transporter ATP-binding protein [K15555; EC 7.6.2.14]
  APT59_12310: ABC transporter ATP-binding protein [K15555; EC 7.6.2.14]
  ssuB (APT59_16835): aliphatic sulfonate ABC transporter ATP-binding protein [K15555; EC 7.6.2.14]

## Modules complete in this genome
  Cysteine biosynthesis, serine => cysteine (M00021)
  Assimilatory sulfate reduction, sulfate => H2S (M00176)
